One subsystem of AGORA2 Escherichia coli DEC3D, a genome-scale metabolic model of Escherichia coli DEC3D, version 2.01: 38 reactions and 64 genes.

- H2O + Salicin 6-phosphate -> 2-(Hydroxymethyl)phenol + D-Glucose 6-phosphate in the cytosol. 6-phospho-beta-glucosidase (EC 3.2.1.86), encoded by BC43_RS07910 or WP_001310226.1 or WP_000078748.1 or WP_000110348.1. MetaNetX MNXR68225.
- D-Glucose 6-phosphate <-> beta-D-glucose 6-phosphate in the cytosol. alpha-D-Glucose 6-phosphate ketol-isomerase (EC 5.3.1.9), encoded by BC43_RS02715 or WP_000789986.1. MetaNetX MNXR69084.
- beta-D-glucose 6-phosphate <-> D-Fructose 6-phosphate in the cytosol. beta-D-Glucose 6-phosphate ketol-isomerase (EC 5.3.1.9), encoded by WP_000789986.1 or BC43_RS02715. MetaNetX MNXR82946.
- ATP + D-Fructose 6-phosphate -> ADP + D-Fructose 1,6-bisphosphate + H+ in the cytosol. Phosphofructokinase (EC 2.7.1.11), encoded by 868146.3.2338_23.peg or 868146.3.4863_22.peg. MetaNetX MNXR102507.
- D-Fructose 1,6-bisphosphate <-> Dihydroxyacetone phosphate + Glyceraldehyde 3-phosphate in the cytosol. Fructose-Bisphosphate Aldolase (EC 4.1.2.13), encoded by 868146.3.2918_4.peg or 868146.3.3838_5.peg or 868146.3.4428_5.peg. Rhea 14732; KEGG R01068; MetaNetX MNXR99459.
- Dihydroxyacetone phosphate <-> Glyceraldehyde 3-phosphate in the cytosol. Triose-Phosphate Isomerase (EC 5.3.1.1), encoded by 868146.3.4867_45.peg. KEGG R01015; MetaNetX MNXR104918.
- Glyceraldehyde 3-phosphate + NAD+ + phosphate <-> 3-Phospho-D-glyceroyl phosphate + H+ + NADH in the cytosol. Glyceraldehyde-3-Phosphate Dehydrogenase (EC 1.2.1.12, 1.2.1.59), encoded by 868146.3.2399_11.peg or 868146.3.2400_11.peg. Rhea 10303; KEGG R01061; MetaNetX MNXR100040.
- 3-Phospho-D-glyceroyl phosphate + H2O -> 3-Phospho-D-glycerate + H+ + phosphate in the cytosol. Acylphosphatase (EC 3.6.1.7), encoded by BC43_RS19675. KEGG R01515; MetaNetX MNXR95410.
- 3-Phospho-D-glycerate + ATP <-> 3-Phospho-D-glyceroyl phosphate + ADP in the cytosol. Phosphoglycerate Kinase (EC 2.7.2.3), encoded by 868146.3.3839_30.peg. Rhea 14804; KEGG R01512; MetaNetX MNXR102538.
- 3-Phospho-D-glyceroyl phosphate <-> 2,3-bisphosphonato-D-glycerate(5-) + H+ in the cytosol. Diphosphoglyceromutase (EC 5.4.2.4), encoded by BC43_RS12170 or BC43_RS12100. MetaNetX MNXR97765.
- D-Glycerate 2-phosphate <-> 3-Phospho-D-glycerate in the cytosol. Phosphoglycerate Mutase (EC 5.4.2.1, 5.4.2.11, 5.4.2.12), encoded by 868146.3.4581_34.peg or 868146.3.5336_33.peg or 868146.3.792_33.peg. Rhea 15904; KEGG R01518; MetaNetX MNXR102547.
- D-Fructose 1,6-bisphosphate + H2O -> D-Fructose 6-phosphate + phosphate in the cytosol. Fructose-Bisphosphatase (EC 3.1.3.11), encoded by 868146.3.3848_10.peg or 868146.3.4873_10.peg or 868146.3.5168_8.peg. MetaNetX MNXR99465.
- D-Glucose 6-phosphate <-> D-Fructose 6-phosphate in the cytosol. Glucose-6-Phosphate Isomerase (EC 5.3.1.9), encoded by 868146.3.4949_27.peg. MetaNetX MNXR102535.
- beta D-Glucose 1-phosphate <-> beta-D-glucose 6-phosphate in the cytosol. phosphoglucomutase (EC 5.4.2.2), encoded by (WP_000775783.1 or BC43_RS15575) or (BC43_RS15575 or WP_000775783.1). MetaNetX MNXR6562.
- D-Glucose 1-phosphate <-> D-Glucose 6-phosphate in the cytosol. Phosphoglucomutase (EC 5.4.2.2, 5.4.2.5, 5.4.2.8), encoded by BC43_RS21165 or (BC43_RS15575 or WP_000775783.1). KEGG R08639; MetaNetX MNXR102548.
- H2O + Salicin 6-phosphate -> 2-(Hydroxymethyl)phenol + beta-D-glucose 6-phosphate in the cytosol. Salicin 6 phosphate glucohydrolase (EC 3.2.1.86), encoded by BC43_RS08870 or (BC43_RS07910 or WP_000110348.1 or WP_001310226.1 or WP_000078748.1) or (WP_000078748.1 or WP_001310226.1 or WP_000110348.1 or BC43_RS07910). MetaNetX MNXR54928.
- Arbutin 6-phosphate + H2O -> D-Glucose 6-phosphate + Hydroquinone in the cytosol. Arbutin 6-phosphate glucohydrolase (EC 3.2.1.86), encoded by BC43_RS07910 or WP_001310226.1 or WP_000078748.1 or WP_000110348.1. MetaNetX MNXR80352.
- Arbutin 6-phosphate + H2O -> beta-D-glucose 6-phosphate + Hydroquinone in the cytosol. Arbutin 6-phosphate glucohydrolase (EC 3.2.1.86), encoded by BC43_RS08870 or (BC43_RS07910 or WP_000110348.1 or WP_001310226.1 or WP_000078748.1) or (WP_001310226.1 or WP_000078748.1 or WP_000110348.1 or BC43_RS07910). MetaNetX MNXR79708.
- alpha-D-Hexose 1-phosphate <-> alpha-D-Hexose 6-phosphate in the cytosol. alpha-D-Hexose 1-phosphate 1,6-phosphomutase, encoded by WP_000775783.1 or BC43_RS15575.
- Ethanol + NAD+ <-> Acetaldehyde + H+ + NADH in the cytosol. alcohol dehydrogenase (ethanol) (EC 1.1.1.1, 1.1.1.71), encoded by (BC43_RS16950 or BC43_RS04425 or BC43_RS16350 or BC43_RS01545 or BC43_RS22810) or (BC43_RS01545 or BC43_RS22810 or BC43_RS04425 or BC43_RS16350 or BC43_RS16950). Rhea 25293; KEGG R00754; MetaNetX MNXR95725.
- Acetaldehyde + H2O + NAD+ -> Acetate + 2 H+ + NADH in the cytosol. Aldehyde Dehydrogenase (Acetaldehyde, NAD) (EC 1.2.1.3, 1.2.1.5), encoded by WP_001075665.1 or WP_000048659.1 or WP_000115947.1 or WP_001301920.1. Rhea 25297; KEGG R00710; MetaNetX MNXR95749.
- Acetate + ATP + CoA -> Acetyl-CoA + AMP + Diphosphate in the cytosol. Acetyl Coenzyme A Synthetase (EC 6.2.1.1), encoded by WP_000078217.1 or BC43_RS02495. Rhea 23179; KEGG R00235; MetaNetX MNXR95413.
- S-Acetyldihydrolipoamide + CoA <-> Acetyl-CoA + dihydrolipoamide in the cytosol. pyruvate dehydrogenase (dihydrolipoamide) reversible (EC 2.3.1.12), encoded by BC43_RS23880. MetaNetX MNXR55828.
- dihydrolipoamide + NAD+ -> H+ + lipoamide + NADH in the cytosol. pyruvate dehydrogenase (dihydrolipoamide dehydrogenase) (EC 1.8.1.4), encoded by BC43_RS23875 or BC43_RS23875 or BC43_RS22960. MetaNetX MNXR55548.
- D-Glyceraldehyde + H2O + NAD+ -> D-glycerate + 2 H+ + NADH in the cytosol. aldehyde dehydrogenase D glyceraldehyde NAD, encoded by WP_000048659.1 or WP_001075665.1 or WP_000115947.1 or WP_001301920.1.
- 6-Phospho-beta-D-glucosyl-(1,4)-D-glucose + H2O -> D-Glucose 6-phosphate + D-glucose in the cytosol. 6-phospho-beta-glucosidase (EC 3.2.1.86), encoded by (BC43_RS07910 or WP_000110348.1 or WP_001310226.1 or WP_000078748.1) or (BC43_RS07910 or WP_001310226.1 or WP_000078748.1 or WP_000110348.1). MetaNetX MNXR93692.
- beta D-glucose <-> D-glucose in the cytosol. aldose 1-epimerase (glucose), reversible (EC 5.1.3.3), encoded by (WP_001167549.1 or BC43_RS20830) or BC43_RS20815. MetaNetX MNXR93728.
- ATP + D-glucose -> ADP + D-Glucose 6-phosphate + H+ in the cytosol. Hexokinase (D-Glucose:ATP) (EC 2.7.1.1, 2.7.1.2), encoded by BC43_RS10320 or WP_000170346.1. Rhea 17828; KEGG R00299; MetaNetX MNXR100612.
- D-Glycerate 2-phosphate <-> H2O + Phosphoenolpyruvate in the cytosol. Enolase (EC 4.2.1.11), encoded by 868146.3.3668_3.peg. Rhea 10167; KEGG R00658; MetaNetX MNXR97932.
- ADP + H+ + Phosphoenolpyruvate -> ATP + Pyruvate in the cytosol. Pyruvate Kinase (EC 2.7.1.40), encoded by 868146.3.2287_36.peg or 868146.3.2486_36.peg. Rhea 18160; KEGG R00200; MetaNetX MNXR103371.
- L-lactate + NAD+ <-> H+ + NADH + Pyruvate in the cytosol. L-Lactate Dehydrogenase (EC 1.1.1.27), encoded by BC43_RS04355 or BC43_RS04355. Rhea 23447; KEGG R00703; MetaNetX MNXR101040.
- ATP + H2O + Pyruvate -> AMP + 2 H+ + Phosphoenolpyruvate + phosphate in the cytosol. phosphoenolpyruvate synthase (EC 2.7.9.2), encoded by BC43_RS14490 or WP_000069325.1. MetaNetX MNXR4414.
- ATP + D-Fructose 1-phosphate -> ADP + D-Fructose 1,6-bisphosphate + H+ in the cytosol. fructose-1-phosphate kinase (EC 2.7.1.56), encoded by ((WP_000091263.1 or BC43_RS11315) and unknown gene) or (WP_000053415.1 or BC43_RS20825). MetaNetX MNXR2301.
- D-Glucose 1-phosphate + H2O -> D-glucose + phosphate in the cytosol. Glucose-1-phosphatase, irreversible, encoded by BC43_RS18915.
- ATP + D-Glucose 1-phosphate + H+ -> ADP alpha-D-glucoside(2-) + Diphosphate in the cytosol. glucose-1-phosphate adenylyltransferase (EC 2.7.7.27), encoded by (WP_000253975.1 or BC43_RS05395) and unknown gene. MetaNetX MNXR33815.
- ATP + beta D-glucose -> ADP + beta-D-glucose 6-phosphate + H+ in the cytosol. ATPD-glucose 6-phosphotransferase (EC 2.7.1.1), encoded by WP_000170346.1 or BC43_RS10320. MetaNetX MNXR5673.
- 3-Phospho-D-erythronate <-> H2O + Phosphoenol-4-deoxy-3-tetrulosonate in the cytosol. 3-Phospho-D-erythronate hydro-lyase, encoded by BC43_RS10880 or WP_001255621.1.
- ATP + D-Tagatose 6-phosphate -> ADP + H+ + D-Tagatose 1,6-biphosphate in the cytosol. Phosphofructokinase (EC 2.7.1.11), encoded by ((BC43_RS11315 or WP_000091263.1) and unknown gene) or BC43_RS03130 or (BC43_RS20825 or WP_000053415.1). MetaNetX MNXR4173.

Subsystem: Glycolysis/gluconeogenesis